AGORA2 Enterococcus saccharolyticus ATCC 43076: Tryptophan metabolism
Organism: Enterococcus saccharolyticus ATCC 43076
12 reactions and 14 genes.

- 2 Acetyl-CoA <=> Acetoacetyl-CoA + CoA in the cytosol. Acetyl Coenzyme A C-Acetyltransferase (EC 2.3.1.9), no gene assigned. Rhea 21039; KEGG R00238; MetaNetX MNXR95194.
- chorismate + L-glutamine => anthranilate + L-glutamate + H+ + Pyruvate in the cytosol. anthranilate synthase (EC 4.1.3.27), encoded by 1139996.4.1935_2.peg or 1139996.4.1936_1.peg. MetaNetX MNXR32743.
- anthranilate + 5-Phospho-alpha-D-ribose 1-diphosphate => Diphosphate + N-(5-Phospho-D-ribosyl)anthranilate in the cytosol. anthranilate phosphoribosyltransferase (EC 2.4.2.18), encoded by 1139996.4.1934_5.peg. MetaNetX MNXR68365.
- N-(5-Phospho-D-ribosyl)anthranilate <=> 1-(2-Carboxyphenylamino)-1-deoxy-D-ribulose 5-phosphate in the cytosol. phosphoribosylanthranilate isomerase (EC 5.3.1.24), encoded by 1139996.4.1932_6.peg. MetaNetX MNXR4422.
- 1-(2-Carboxyphenylamino)-1-deoxy-D-ribulose 5-phosphate + H+ => C-(3-Indolyl)-glycerol 3-phosphate + CO2 + H2O in the cytosol. indole-3-glycerol-phosphate synthase (EC 4.1.1.48), encoded by 1139996.4.1933_9.peg. MetaNetX MNXR3091.
- C-(3-Indolyl)-glycerol 3-phosphate + L-serine => Glyceraldehyde 3-phosphate + H2O + L-tryptophan in the cytosol. tryptophan synthase (indoleglycerol phosphate) (EC 4.2.1.20), encoded by 1139996.4.1930_10.peg or 1139996.4.1931_11.peg. MetaNetX MNXR7565.
- C-(3-Indolyl)-glycerol 3-phosphate <=> Glyceraldehyde 3-phosphate + Indole in the cytosol. (1S,2R)-1-C-(indol-3-yl)glycerol 3-phosphate (EC 4.2.1.20), encoded by I572_RS09605 and I572_RS09610. MetaNetX MNXR9546.
- Indole + L-serine => H2O + L-tryptophan in the cytosol. tryptophan synthase (indole) (EC 4.2.1.122, 4.2.1.20), encoded by I572_RS09610 and I572_RS09605.
- chorismate + Ammonium => anthranilate + H2O + H+ + Pyruvate in the cytosol. anthranilate synthase 2 (EC 4.1.3.27), encoded by I572_RS09635 and I572_RS09630. MetaNetX MNXR81688.
- 5-(beta-Formylethyl)-4,6-dihydroxypicolinate + H2O + NADP+ <=> 5-(beta-Carboxyethyl)-4,6-dihydroxypicolinate + 2 H+ + NADPH in the cytosol. 5-(2-Formylethyl)-4,6-dihydroxypicolinate: NADP+ Oxidoreductase, encoded by I572_RS12285 or WP_016175870.1.
- 5-(beta-Formylethyl)-4,6-dihydroxypicolinate + H2O + NAD+ <=> 5-(beta-Carboxyethyl)-4,6-dihydroxypicolinate + 2 H+ + NADH in the cytosol. 5-(2-Formylethyl)-4,6-dihydroxypicolinate: NAD+ Oxidoreductase, encoded by WP_016175870.1 or I572_RS12285.
- 2 3-hydroxyanthranilate + 4 O2 => Cinnavalininate + 2 Hydrogen peroxide + 4 H+ + 2 superoxide in the cytosol. Catalase (EC 1.11.1.6), encoded by I572_RS07955. KEGG R02670.